One subsystem of KBase model GCF_001886815.1, a genome-scale metabolic model of Caldithrix abyssi DSM 13497: 4 reactions and 9 genes.
The model file names no subsystems; reactions are grouped by the subsystem or pathway that their identifiers have in BiGG, VMH, KEGG or MetaCyc, so a group may be only a fragment of its pathway.

- H+ + CoM-S-S-CoB + Dihydromethanophenazine -> CoM + HTP + Methanophenazine in the cytosol. Coenzyme B:coenzyme M:methanophenazine oxidoreductase (EC 1.8.98.1), encoded by Cabys_RS08925 or Cabys_RS08930 or Cabys_RS08920.
- ATP + D-fructose-6-phosphate <-> ADP + H+ + D-fructose-1,6-bisphosphate in the cytosol. ATP:D-fructose-6-phosphate 1-phosphotransferase (EC 2.7.1.11), encoded by Cabys_RS05635 and Cabys_RS06085.
- H2O + D-fructose-1,6-bisphosphate -> Phosphate + D-fructose-6-phosphate in the cytosol. D-Fructose-1,6-bisphosphate 1-phosphohydrolase (EC 3.1.3.11), encoded by Cabys_RS11260.
- D-fructose-1,6-bisphosphate <-> Glycerone-phosphate + Glyceraldehyde3-phosphate in the cytosol. D-fructose-1,6-bisphosphate D-glyceraldehyde-3-phosphate-lyase (glycerone-phosphate-forming) (EC 4.1.2.13), encoded by (Cabys_RS10575 and Cabys_RS07845) or Cabys_RS08350.

Genes: Cabys_RS05635, Cabys_RS06085, Cabys_RS11260, Cabys_RS10575, Cabys_RS07845, Cabys_RS08350, Cabys_RS08925, Cabys_RS08930, Cabys_RS08920

Subsystem: Methane metabolism